# De Novo Triacylglycerol Biosynthesis TG(i-22:0/12:0/18:0) (SMP0041615, PW042519)

Organism: Homo sapiens
Category: Metabolic

## Description
A triglyceride (TG, triacylglycerol, TAG, or triacylglyceride) is an ester derived from glycerol and three fatty acids. Triglycerides are the main constituents of body fat in humans and other animals, as well as vegetable fat. They are also present in the blood to enable the bidirectional transference of adipose fat and blood glucose from the liver, and are a major component of human skin oils. (Wikipedia) De novo biosynthesis of triglycerides is also known as the phosphatidic acid pathway, and it is mainly associated with the liver and adipose tissue. All membrane-localized enzymes are coloured dark green in the image. First, dihydroxyacetone phosphate (or glycerone phosphate) from glycolysis is used by the cytosolic enzyme glycerol-3-phosphate dehydrogenase [NAD(+)] to synthesize sn-glycerol 3-phosphate. Second, the mitochondrial outer membrane enzyme glycerol-3-phosphate acyltransferase esterifies an acyl-group to the sn-1 position of sn-glycerol 3-phosphate to form 1-acyl-sn-glycerol 3-phosphate (lysophosphatidic acid or LPA). The next three steps are localized to the endoplasmic reticulum membrane. The enzyme 1-acyl-sn-glycerol-3-phosphate acyltransferase converts LPA into phosphatidic acid (1,2-diacyl-sn-glycerol 3-phosphate) by esterifying an acyl-group to the sn-2 position of the glycerol backbone. Next, magnesium-dependent phosphatidate phosphatase catalyzes the conversion of phosphatidic acid into diacylglycerol. Last, the enzyme diacylglycerol O-acyltransferase synthesizes triacylglycerol from diacylglycerol and a fatty acyl-CoA.

## Steps
1. NADH + Dihydroxyacetone phosphate + Hydrogen Ion => NAD + Glycerol 3-phosphate; enzyme: Glycerol-3-phosphate dehydrogenase [NAD(+)], cytoplasmic (GPD1)
2. Isodocosanoyl-CoA + Glycerol 3-phosphate => Coenzyme A + LPA(i-22:0/0:0); enzyme: Glycerol-3-phosphate acyltransferase 1, mitochondrial (GPAM)
3. LPA(i-22:0/0:0) + Lauroyl-CoA => Coenzyme A + PA(i-22:0/12:0); enzyme: 1-acyl-sn-glycerol-3-phosphate acyltransferase alpha (AGPAT1)
4. Water + PA(i-22:0/12:0) => DG(i-22:0/12:0/0:0) + Phosphate; enzyme: Phosphatidate phosphatase LPIN1 (LPIN1)
5. Stearoyl-CoA + DG(i-22:0/12:0/0:0) => Coenzyme A + TG(i-22:0/12:0/18:0); enzyme: Diacylglycerol O-acyltransferase 1 (DGAT1)

## Linked pathways
Glycolysis via Dihydroxyacetone phosphate

## Proteins
Glycerol-3-phosphate acyltransferase 1, mitochondrial (GPAM, Q9HCL2); Glycerol-3-phosphate dehydrogenase [NAD(+)], cytoplasmic (GPD1, P21695); 1-acyl-sn-glycerol-3-phosphate acyltransferase alpha (AGPAT1, Q99943); Diacylglycerol O-acyltransferase 1 (DGAT1, O75907); Phosphatidate phosphatase LPIN1 (LPIN1, Q14693)

## Metabolites
Coenzyme A; DG(i-22:0/12:0/0:0); Dihydroxyacetone phosphate; Glycerol 3-phosphate; Hydrogen Ion; Isodocosanoyl-CoA; LPA(i-22:0/0:0); Lauroyl-CoA; NAD; NADH; PA(i-22:0/12:0); Phosphate; Stearoyl-CoA; TG(i-22:0/12:0/18:0); Water

## References
PMID 18238778, PMID 21873652, PMID 16214399, PMID 8944226, PMID 24549054, PMID 7772607, PMID 14702039, PMID 17974005